Valine, leucine, and isoleucine metabolism in an organism or community that the file does not name
Subsystem of GCF_017165195.1 (allons42/eBiota), a genome-scale metabolic model of an organism or community that the file does not name. It holds 18 reactions and 28 genes.
The model file names no subsystems; reactions are grouped by the subsystem or pathway that their identifiers have in BiGG, VMH, KEGG or MetaCyc, so a group may be only a fragment of its pathway.

1. 3-hydroxyisobutyryl-CoA hydrolase (3HBCOAHL), EC 3.1.2.4
   H2O + (S)-3-Hydroxyisobutyryl-CoA => CoA + H+ + 3-Hydroxy-2-methylpropanoate  (cytosol)

2. 3-hydroxyisobutyrate dehydrogenase (HIBDkt), EC 1.1.1.35
   NAD+ + 3-Hydroxy-2-methylpropanoate => H+ + NADH + (S)-Methylmalonate semialdehyde  (cytosol)
   Genes: WP_006396478.1 or WP_206381431.1

3. Acetolactate synthase (ACLS), EC 2.2.1.6
   H+ + 2 Pyruvate => (S)-2-Acetolactate + CO2  (cytosol)
   Genes: WP_006403857.1 or WP_035488715.1 or WP_060040466.1 or WP_206380689.1 or WP_206380840.1 or WP_206381343.1 or WP_206381835.1 or (WP_006398781.1 and WP_035488715.1)

4. Ketol-acid reductoisomerase (2,3-dihydroxy-3-methylbutanoate) (KARA1), EC 1.1.1.86
   (R)-2,3-Dihydroxy-3-methylbutanoate + NADP+ <=> (S)-2-Acetolactate + H+ + NADPH  (cytosol)
   Genes: WP_006398782.1

5. Acyl CoA dehydrogenase  isobutyryl CoA (ACOADH2), EC 1.3.99.2
   O2 + 2 Isobutyryl-CoA => 2 H2O + 2 2-Methylprop-2-enoyl-CoA  (cytosol)
   Genes: WP_206381226.1 or WP_206381981.1

6. Dihydroxy-acid dehydratase (2,3-dihydroxy-3-methylbutanoate) (DHAD1), EC 4.2.1.9
   (R)-2,3-Dihydroxy-3-methylbutanoate => 3-Methyl-2-oxobutanoate + H2O  (cytosol)
   Genes: WP_006399700.1 or WP_035487788.1 or WP_060040898.1 or WP_206381581.1

7. 2-isopropylmalate synthase (IPPS), EC 2.3.3.13
   3-Methyl-2-oxobutanoate + Acetyl-CoA + H2O => 3-Carboxy-3-hydroxy-4-methylpentanoate + CoA + H+  (cytosol)
   Genes: WP_006398785.1 or WP_206380729.1

8. 2-isopropylmalate hydratase (IPPMIb), EC 4.2.1.33
   2-Isopropylmaleate + H2O <=> 3-Carboxy-3-hydroxy-4-methylpentanoate  (cytosol)
   Genes: WP_206381362.1 or (WP_035487860.1 and WP_206381362.1)

9. Valine transaminase (VALTA), EC 2.6.1.6
   2-Oxoglutarate + L-Valine <=> 3-Methyl-2-oxobutanoate + L-Glutamate  (cytosol)
   Genes: WP_006398403.1

10. Isoleucine transaminase (ILETA), EC 2.6.1.42
   2-Oxoglutarate + L-Isoleucine <=> (S)-3-Methyl-2-oxopentanoate + L-Glutamate  (cytosol)
   Genes: WP_006398403.1

11. Leucine transaminase (irreversible) (LEUTAi), EC 2.6.1.67
   4-Methyl-2-oxopentanoate + L-Glutamate => 2-Oxoglutarate + L-Leucine  (cytosol)
   Genes: WP_006397105.1 or WP_006398403.1

12. 3-isopropylmalate dehydrogenase (IPMD), EC 1.1.1.85
   3-Carboxy-2-hydroxy-4-methylpentanoate + NAD+ => 3-Carboxy-4-methyl-2-oxopentanoate + H+ + NADH  (cytosol)
   Genes: WP_006399581.1

13. 2-Oxo-4-methyl-3-carboxypentanoate decarboxylation (OMCDC), EC 1.1.1.85
   3-Carboxy-4-methyl-2-oxopentanoate + H+ => 4-Methyl-2-oxopentanoate + CO2  (cytosol)
   Genes: none (spontaneous)

14. 3-isopropylmalate dehydratase (IPPMIa), EC 4.2.1.33
   3-Carboxy-2-hydroxy-4-methylpentanoate <=> 2-Isopropylmaleate + H2O  (cytosol)
   Genes: WP_206381362.1 or (WP_035487860.1 and WP_206381362.1)

15. L-threonine deaminase (THRD_L), EC 4.3.1.19
   L-Threonine => 2-Oxobutanoate + Ammonium  (cytosol)
   Genes: WP_006402214.1 or WP_006415512.1 or WP_012218447.1 or WP_155825045.1

16. 2-aceto-2-hydroxybutanoate synthase (ACHBS), EC 2.2.1.6
   2-Oxobutanoate + H+ + Pyruvate => (S)-2-Aceto-2-hydroxybutanoate + CO2  (cytosol)
   Genes: WP_006403857.1 or WP_035488715.1 or WP_060040466.1 or WP_206380689.1 or WP_206380840.1 or WP_206381835.1 or (WP_006398781.1 and WP_035488715.1)

17. Ketol-acid reductoisomerase (2-Acetolactate) (KARA2), EC 1.1.1.86
   (S)-2-Aceto-2-hydroxybutanoate + H+ + NADPH <=> (R)-2,3-Dihydroxy-3-methylpentanoate + NADP+  (cytosol)
   Genes: WP_006398782.1

18. Dihydroxy-acid dehydratase (2,3-dihydroxy-3-methylpentanoate) (DHAD2), EC 4.2.1.9
   (R)-2,3-Dihydroxy-3-methylpentanoate => (S)-3-Methyl-2-oxopentanoate + H2O  (cytosol)
   Genes: WP_006399700.1 or WP_035487788.1 or WP_060040898.1 or WP_206381581.1